Pathway: Citrate cycle (TCA cycle) - Serratia sp. AS13
KEGG pathway sra00020
Organism: Serratia sp. AS13 (Prokaryotes > Bacteria > Enterobacteria > Serratia)
Derived from the reference map by orthology, which does not show that the pathway is active here.
Class: Metabolism > Carbohydrate metabolism

The citrate cycle (TCA cycle, Krebs cycle) is an important aerobic pathway for the final steps of the oxidation of carbohydrates and fatty acids. The cycle starts with acetyl-CoA, the activated form of acetate, derived from glycolysis and pyruvate oxidation for carbohydrates and from beta oxidation of fatty acids. The two-carbon acetyl group in acetyl-CoA is transferred to the four-carbon compound of oxaloacetate to form the six-carbon compound of citrate. In a series of reactions two carbons in citrate are oxidized to CO2 and the reaction pathway supplies NADH for use in the oxidative phosphorylation and other metabolic processes. The pathway also supplies important precursor metabolites including 2-oxoglutarate. At the end of the cycle the remaining four-carbon part is transformed back to oxaloacetate. According to the genome sequence data, many organisms seem to lack genes for the full cycle, but contain genes for specific segments.

Citrate cycle (TCA cycle, Krebs cycle) (module M00009, complete in this genome):
1) Acetyl-CoA + Oxaloacetate <=> Citrate. Citrate + CoA <=> Acetyl-CoA + H2O + Oxaloacetate (R00351, EC 2.3.3.1, 2.3.3.5). Catalysed by citrate synthase: SerAS13_1234; 2-methylcitrate synthase: SerAS13_4250.
2) Citrate <=> Isocitrate. Citrate <=> cis-Aconitate + H2O (R01325, EC 4.2.1.3). Catalysed by aconitate hydratase: SerAS13_2651; aconitate hydratase 2 / 2-methylisocitrate dehydratase: SerAS13_4212. Then: Isocitrate <=> cis-Aconitate + H2O (R01900, EC 4.2.1.3). Catalysed by aconitate hydratase: SerAS13_2651; aconitate hydratase 2 / 2-methylisocitrate dehydratase: SerAS13_4212. Alternatively: Citrate <=> Isocitrate (R01324, EC 4.2.1.3). Catalysed by aconitate hydratase: SerAS13_2651; aconitate hydratase 2 / 2-methylisocitrate dehydratase: SerAS13_4212.
3) Isocitrate => 2-Oxoglutarate. Isocitrate + NADP+ <=> Oxalosuccinate + NADPH + H+ (R01899, EC 1.1.1.42). Catalysed by isocitrate dehydrogenase: SerAS13_1977. Then: Oxalosuccinate <=> 2-Oxoglutarate + CO2 (R00268, EC 1.1.1.42). Catalysed by isocitrate dehydrogenase: SerAS13_1977. Alternatively: Isocitrate + NADP+ <=> 2-Oxoglutarate + CO2 + NADPH + H+ (R00267, EC 1.1.1.42). Catalysed by isocitrate dehydrogenase: SerAS13_1977.
4) 2-Oxoglutarate + Enzyme N6-(lipoyl)lysine => [Dihydrolipoyllysine-residue succinyltransferase] S-succinyldihydrolipoyllysine. 2-Oxoglutarate + Thiamin diphosphate <=> 3-Carboxy-1-hydroxypropyl-ThPP + CO2 (R00621, EC 1.2.4.2). Catalysed by 2-oxoglutarate dehydrogenase E1 component: SerAS13_1239. Then: 3-Carboxy-1-hydroxypropyl-ThPP + Enzyme N6-(lipoyl)lysine <=> [Dihydrolipoyllysine-residue succinyltransferase] S-succinyldihydrolipoyllysine + Thiamin diphosphate (R03316, EC 1.2.4.2). Catalysed by 2-oxoglutarate dehydrogenase E1 component: SerAS13_1239. Alternatively: 2-Oxoglutarate + Enzyme N6-(lipoyl)lysine <=> [Dihydrolipoyllysine-residue succinyltransferase] S-succinyldihydrolipoyllysine + CO2 (R01700, EC 1.2.4.2). Catalysed by 2-oxoglutarate dehydrogenase E1 component: SerAS13_1239.
5) [Dihydrolipoyllysine-residue succinyltransferase] S-succinyldihydrolipoyllysine <=> Succinyl-CoA + Enzyme N6-(dihydrolipoyl)lysine. Succinyl-CoA + Enzyme N6-(dihydrolipoyl)lysine <=> CoA + [Dihydrolipoyllysine-residue succinyltransferase] S-succinyldihydrolipoyllysine (R02570, EC 2.3.1.61). Catalysed by 2-oxoglutarate dehydrogenase E2 component (dihydrolipoamide succinyltransferase): SerAS13_1240.
6) Enzyme N6-(dihydrolipoyl)lysine <=> Enzyme N6-(lipoyl)lysine. Enzyme N6-(dihydrolipoyl)lysine + NAD+ <=> Enzyme N6-(lipoyl)lysine + NADH + H+ (R07618, EC 1.8.1.4). Catalysed by dihydrolipoyl dehydrogenase: SerAS13_3303, SerAS13_4213, SerAS13_4872.
7) Succinyl-CoA <=> Succinate. ATP + Succinate + CoA <=> ADP + Orthophosphate + Succinyl-CoA (R00405, EC 6.2.1.5). Catalysed by succinyl-CoA synthetase alpha subunit: SerAS13_1242; succinyl-CoA synthetase beta subunit: SerAS13_1241.
8) Succinate <=> Fumarate. Quinone + Succinate <=> Hydroquinone + Fumarate (R02164, EC 1.3.5.1). Catalysed by succinate dehydrogenase flavoprotein subunit: SerAS13_1237; succinate dehydrogenase iron-sulfur subunit: SerAS13_1238; succinate dehydrogenase cytochrome b subunit: SerAS13_1235; succinate dehydrogenase membrane anchor subunit: SerAS13_1236; succinate dehydrogenase flavoprotein subunit: SerAS13_0358; succinate dehydrogenase iron-sulfur subunit: SerAS13_0357; succinate dehydrogenase subunit C: SerAS13_0356; succinate dehydrogenase subunit D: SerAS13_0355.
9) Fumarate <=> (S)-Malate. (S)-Malate <=> Fumarate + H2O (R01082, EC 4.2.1.2). Catalysed by fumarate hydratase, class I: SerAS13_4226; fumarate hydratase, class II: SerAS13_2227.
10) (S)-Malate => Oxaloacetate. (S)-Malate + NAD+ <=> Oxaloacetate + NADH + H+ (R00342, EC 1.1.1.37). Catalysed by malate dehydrogenase: SerAS13_0409. Alternatively: (S)-Malate + Quinone <=> Oxaloacetate + Hydroquinone (R00361, EC 1.1.5.4). Catalysed by malate dehydrogenase (quinone): SerAS13_1496.

Pyruvate oxidation, pyruvate => acetyl-CoA (module M00307, complete in this genome):
1) Pyruvate + Thiamin diphosphate => 2-(alpha-Hydroxyethyl)thiamine diphosphate. Pyruvate + Thiamin diphosphate <=> 2-(alpha-Hydroxyethyl)thiamine diphosphate + CO2 (R00014, EC 1.2.4.1). Catalysed by pyruvate dehydrogenase E1 component: SerAS13_2420, SerAS13_4215.
2) 2-(alpha-Hydroxyethyl)thiamine diphosphate + Enzyme N6-(lipoyl)lysine <=> [Dihydrolipoyllysine-residue acetyltransferase] S-acetyldihydrolipoyllysine + Thiamin diphosphate (R03270, EC 1.2.4.1). Catalysed by pyruvate dehydrogenase E1 component: SerAS13_2420, SerAS13_4215.
3) [Dihydrolipoyllysine-residue acetyltransferase] S-acetyldihydrolipoyllysine <=> Acetyl-CoA + Enzyme N6-(dihydrolipoyl)lysine. Acetyl-CoA + Enzyme N6-(dihydrolipoyl)lysine <=> CoA + [Dihydrolipoyllysine-residue acetyltransferase] S-acetyldihydrolipoyllysine (R02569, EC 2.3.1.12). Catalysed by pyruvate dehydrogenase E2 component (dihydrolipoyllysine-residue acetyltransferase): SerAS13_2419, SerAS13_3304, SerAS13_4214.
Alternative to steps 1-3: Pyruvate => Acetyl-CoA. Pyruvate + CoA + NAD+ <=> Acetyl-CoA + CO2 + NADH + H+ (R00209, EC 1.2.1.104). Catalysed by pyruvate dehydrogenase E1 component: SerAS13_2420, SerAS13_4215; dihydrolipoyl dehydrogenase: SerAS13_3303, SerAS13_4213, SerAS13_4872; pyruvate dehydrogenase E2 component (dihydrolipoyllysine-residue acetyltransferase): SerAS13_2419, SerAS13_3304, SerAS13_4214. Alternatively: 2 Reduced ferredoxin + Acetyl-CoA + CO2 + 2 H+ <=> 2 Oxidized ferredoxin + Pyruvate + CoA (R01196, EC 1.2.7.1). Catalysed by pyruvate-ferredoxin/flavodoxin oxidoreductase: SerAS13_2601. Alternatively: Pyruvate + CoA + Oxidized flavodoxin <=> Acetyl-CoA + CO2 + Reduced flavodoxin (R10866, EC 1.2.8.1). Catalysed by pyruvate-ferredoxin/flavodoxin oxidoreductase: SerAS13_2601.
4) Enzyme N6-(dihydrolipoyl)lysine <=> Enzyme N6-(lipoyl)lysine. Reaction R07618 (SerAS13_3303, SerAS13_4213, SerAS13_4872), as in step 6 of module M00009.

Further reactions:
Oxaloacetate => Phosphoenolpyruvate. ATP + Oxaloacetate <=> ADP + Phosphoenolpyruvate + CO2 (R00341, EC 4.1.1.49). Catalysed by phosphoenolpyruvate carboxykinase (ATP): SerAS13_2040, SerAS13_4710.

Modules complete in this genome:
Citrate cycle, first carbon oxidation, oxaloacetate => 2-oxoglutarate (M00010)
Citrate cycle, second carbon oxidation, 2-oxoglutarate => oxaloacetate (M00011)
Gluconeogenesis, oxaloacetate => fructose-6P (M00003)
Citrate cycle (TCA cycle, Krebs cycle) (M00009)
Pyruvate oxidation, pyruvate => acetyl-CoA (M00307)
Methylcitrate cycle (M00982)
